EMBL GEMs Staphylococcus cohnii subsp cohnii 532: Citric Acid Cycle
Organism: Staphylococcus cohnii subsp cohnii 532
10 reactions and 14 genes.
The model file names no subsystems; reactions are grouped by the subsystem or pathway that their identifiers have in BiGG, VMH, KEGG or MetaCyc, so a group may be only a fragment of its pathway.

- CoA + S Succinyldihydrolipoamide => Succinyl-CoA + Dihydrolipoamide in the cytosol. Oxoglutarate dehydrogenase (dihydrolipoamide S-succinyltransferase) (EC 2.3.1.61), encoded by WP_046208274.1.
- ATP + CoA + Succinate <=> ADP + Phosphate + Succinyl-CoA in the cytosol. Succinyl-CoA synthetase (ADP-forming) (EC 6.2.1.5), encoded by WP_046208646.1 and WP_046208647.1.
- Fumarate + H2O <=> L-Malate in the cytosol. Fumarase (EC 4.2.1.2), encoded by WP_046207634.1.
- L-Malate + NAD+ <=> H+ + NADH + Oxaloacetate in the cytosol. Malate dehydrogenase (EC 1.1.1.37), encoded by WP_046206671.1 or WP_046207369.1.
- Acetyl-CoA + H2O + Oxaloacetate => Citrate + CoA + H+ in the cytosol. Citrate synthase (EC 2.3.3.3), encoded by WP_046206874.1.
- Citrate <=> Isocitrate in the cytosol. Aconitase (EC 4.2.1.3), encoded by WP_046208556.1.
- Isocitrate + NADP+ <=> 2-Oxoglutarate + CO2 + NADPH in the cytosol. Isocitrate dehydrogenase (NADP) (EC 1.1.1.42), encoded by WP_046206875.1.
- L-Malate + Ubiquinone-8 => Oxaloacetate + Ubiquinol-8 in the cytosol. Malate dehydrogenase (ubiquinone 8 as acceptor), encoded by WP_046208536.1.
- L-Malate + Menaquinone 8 => Menaquinol 8 + Oxaloacetate in the cytosol. Malate dehydrogenase (menaquinone 8 as acceptor), encoded by WP_046206933.1.
- FADH2 + Fumarate => FAD + Succinate in the cytosol. Succinate dehydrogenase (EC 1.3.5.1), encoded by WP_046207832.1 and WP_046207833.1 and WP_046207834.1.